traumatin and (Z)-3-hexen-1-yl acetate biosynthesis in an organism or community that the file does not name
Subsystem of Oscillatoria-nigro-viridis (paromita98/RECONSTRUCTION-OF-GENOME-SCALE-METABOLIC-MODEL), a genome-scale metabolic model of an organism or community that the file does not name. It holds 7 reactions and 2 genes.

1. Ethanol:NADP+ oxidoreductase, EC 1.1.1.2
   NADP + Ethanol <=> H+ + NADPH + Acetaldehyde  (cytosol)
   Genes: NC_019729_1_1984185_1985189

2. Glycerol:NADP+ oxidoreductase, EC 1.1.1.2
   NADP + Glycerol <=> H+ + NADPH + D-Glyceraldehyde  (cytosol)
   Genes: NC_019729_1_1984185_1985189

3. indole-3-ethanol:NADP+ oxidoreductase, EC 1.1.1.2
   NADP + Tryptophol <=> H+ + NADPH + Indoleacetaldehyde  (cytosol)
   Genes: NC_019729_1_1984185_1985189

4. Linoleate:oxygen 13-oxidoreductase, EC 1.13.11.12
   O2 + Linoleate => 13(S)-HPODE  (cytosol)
   Genes: NC_019729_1_5997740_5999464

5. 6-Hydroxyhexanoate:NADP+ oxidoreductase, EC 1.1.1.2
   NADP + 6-Hydroxyhexanoate <=> H+ + NADPH + 6-Oxohexanoate  (cytosol)
   Genes: NC_019729_1_1984185_1985189

6. rxn07654, EC 1.13.11.12
   O2 + Linolenate => 9(S)-HPOT  (cytosol)
   Genes: NC_019729_1_5997740_5999464

7. rxn07659, EC 1.13.11.12
   O2 + Linolenate => 13(S)-HPOT  (cytosol)
   Genes: NC_019729_1_5997740_5999464